Reactions with no subsystem in Ochrobactrum anthropi ATCC 49188
Subsystem of EMBL GEMs Ochrobactrum anthropi ATCC 49188, a genome-scale metabolic model of Ochrobactrum anthropi ATCC 49188. It holds 16 reactions and 13 genes.

reaction | equation | compartment | EC | gene rule | PMID
ALAD_syn: L-alanine dehydrogenase | H+ + NADH + Ammonium + Pyruvate => L-Alanine + H2O + NAD+ | cytosol | 1.4.1.1 | WP_012093476.1 | -
Growth: Biomass reaction | 0.000215957 10-Formyltetrahydrofolate + 0.497466 L-Alanine + 0.000215957 S-Adenosyl-L-methionine + 0.286451 L-Arginine + 0.233442 L-Asparagine + 0.233442 L-Aspartate + 52.4155 ATP + 0.00504062 Calcium + 0.00504062 Chloride + 0.000557809 CoA + 9.68419e-05 Co2+ + 0.129292 CTP + 0.000686609 Cu2+ + 0.0886878 L-Cysteine + 0.0253397 DATP + 0.0261638 DCTP + 0.0261638 DGTP + 0.0253397 DTTP + 0.000215957 FAD + 0.00650293 Fe2+ + 0.00756142 Fe3+ + 0.254849 L-Glutamine + 0.254849 L-Glutamate + 0.59329 Glycine + 0.208303 GTP + 47.0666 H2O + 0.0917461 L-Histidine + 0.281354 L-Isoleucine + 0.189029 Potassium + 0.436303 L-Leucine + 0.332324 L-Lysine + 0.148832 L-Methionine + 0.00840103 Magnesium + 0.000215957 5,10-Methylenetetrahydrofolate + 0.000669178 Mn2+ + 9.68419e-05 Menaquinol 8 + 0.00177318 NAD+ + 0.000432883 NADP+ + 0.179414 L-Phenylalanine + 0.214074 L-Proline + 0.000215957 Pyridoxal 5'-phosphate + 0.000215957 Riboflavin + 0.208977 L-Serine + 0.004201 Sulfate + 0.000215957 5,6,7,8-Tetrahydrofolate + 0.000215957 Thiamine diphosphate + 0.245675 L-Threonine + 0.0550478 L-Tryptophan + 0.133541 L-Tyrosine + 0.0968419 Undecaprenyl-diphospho-N-acetylmuramoyl-(N-acetylglucosamine)-L-ala-D-glu-meso-2,6-diaminopimeloyl-D-ala-D-ala + 0.139553 UTP + 0.409798 L-Valine + 0.000330231 Zinc => 52.2462 ADP + 52.2462 H+ + 52.242 Phosphate + 0.749462 Diphosphate | cytosol | - | - | -
ALCD3: Alcohol dehydrogenase (propanol) | NAD+ + 1-Propanol <=> H+ + NADH + Propanal | cytosol | 1.1.1.202 | WP_012093239.1 | -
ASR2: Arsenate reductase (thioredoxin) | Arsenate + Reduced thioredoxin => Arsenite + H2O + Oxidized thioredoxin | cytosol | 1.20.4.4 | WP_086000483.1 | -
FRNDPR2r_1: Ferredoxin : nadp reductase | H+ + NADH + 2 NADP+ + Ferredoxin (reduced form 4:2) => NAD+ + 2 NADPH + Ferredoxin (oxidized form 4:2) | cytosol | - | WP_010658189.1 | -
GRXR: Glutaredoxin reductase | Glutaredoxin (oxidized) + 2 Reduced glutathione => Glutaredoxin (reduced) + Oxidized glutathione | cytosol | 1.8.4.2 | grxD [WP_010661201_1] or WP_012091201.1 | -
SCYSSL_1: SCYSSL | 2 Reduced glutathione + S-Sulfo-L-cysteine <=> L-Cysteine + Oxidized glutathione + H+ + Sulfite | cytosol | - | - | -
HACD1_2: 3 hydroxyacyl CoA dehydrogenase  acetoacetyl CoA | Acetoacetyl-CoA + H+ + NADH <=> NAD+ + S 3 Hydroxybutyryl CoA | cytosol | - | WP_040129078.1 | -
ECOAH1_2: 3 hydroxyacyl CoA dehydratase  3 hydroxybutanoyl CoA | S 3 Hydroxybutyryl CoA <=> Crotonoyl-CoA + H2O | cytosol | - | - | -
ICH: IMP cyclohydrolase | 5-Formamido-1-(5-phospho-D-ribosyl)imidazole-4-carboxamide => H2O + IMP | cytosol | 3.5.4.10 | WP_012091248.1 | -
KAT2: 3-ketoacyl-CoA thiolase | 3-Oxohexanoyl-CoA + CoA => Acetyl-CoA + Butanoyl-CoA | cytosol | 2.3.1.9 | WP_012092550.1 | -
HMGCOASi: Hydroxymethylglutaryl CoA synthase (ir) | Acetoacetyl-CoA + Acetyl-CoA + H2O => CoA + H+ + Hydroxymethylglutaryl CoA | cytosol | 2.3.3.10 | - | -
PGK_1: Phosphoglycerate kinase | 3-Phospho-D-glyceroyl phosphate + ADP <=> 3-Phospho-D-glycerate + ATP | cytosol | - | WP_012091320.1 | -
PGM_1: Phosphoglycerate mutase | 3-Phospho-D-glycerate <=> D-Glycerate 2-phosphate | cytosol | 5.4.2.12 | WP_012090810.1 | -
SDPTAi: Succinyldiaminopimelate transaminase | L-Glutamate + N-Succinyl-2-L-amino-6-oxoheptanedioate => 2-Oxoglutarate + N-Succinyl-LL-2,6-diaminoheptanedioate | cytosol | 2.6.1.17 | WP_010658215.1 | -
XYLI2i: Xylose isomerase | D-Fructose => D-Glucose | cytosol | 5.3.1.5 | WP_012092838.1 | -

Genes: WP_012093476.1, WP_012093239.1, WP_086000483.1, WP_010658189.1, grxD, WP_012091201.1, WP_040129078.1, WP_012091248.1, WP_012092550.1, WP_012091320.1, WP_012090810.1, WP_010658215.1, WP_012092838.1